Fatty acid degradation in Desulfitobacterium hafniense (strain Y51)
Subsystem of Path2Models BMID000000140969, a genome-scale metabolic model of Desulfitobacterium hafniense (strain Y51). It holds 21 reactions and 23 genes.
The model assigns no subsystems; reactions are grouped by the KEGG pathway of their KEGG reaction, so a group may be only a fragment of its pathway. Arrows are two-way because the pipeline did not curate directions.

1. Butanoyl-CoA:oxygen 2-oxidoreductase, EC 1.3.3.6, 1.3.8.1, 1.3.8.7, 1.3.99.-, 1.3.99.2, 1.3.99.3
   H(+) + crotonoyl-CoA(4-) + FADH2 ⇌ H(+) + butanoyl-CoA + FAD  (intracellular)
   Genes: DSY1568

2. butanoyl-CoA:acetyl-CoA C-butanoyltransferase, EC 2.3.1.155, 2.3.1.16, 2.3.1.9
   CoA + 3-oxohexanoyl-CoA ⇌ acetyl-CoA(4-) + butanoyl-CoA  (intracellular)
   Genes: DSY0632 or DSY0639 or DSY1567 or DSY1710 or DSY2402 or DSY3302 or DSY3368

3. Hexanoyl-CoA:acetyl-CoA C-acyltransferase, EC 2.3.1.155, 2.3.1.16, 2.3.1.9
   CoA + 3-oxooctanoyl-CoA ⇌ acetyl-CoA(4-) + hexanoyl-CoA  (intracellular)
   Genes: DSY3368

4. Octanoyl-CoA:acetyl-CoA C-acyltransferase, EC 2.3.1.155, 2.3.1.16, 2.3.1.9
   CoA + 3-oxodecanoyl-CoA ⇌ acetyl-CoA(4-) + octanoyl-CoA(4-)  (intracellular)
   Genes: DSY3368

5. Decanoyl-CoA:acetyl-CoA C-acyltransferase, EC 2.3.1.155, 2.3.1.16, 2.3.1.9
   CoA + 3-oxolauroyl-CoA ⇌ acetyl-CoA(4-) + decanoyl-CoA  (intracellular)
   Genes: DSY3368

6. Lauroyl-CoA:acetyl-CoA C-acyltransferase, EC 2.3.1.155, 2.3.1.16, 2.3.1.9
   CoA + 3-oxotetradecanoyl-CoA ⇌ acetyl-CoA(4-) + lauroyl-CoA(4-)  (intracellular)
   Genes: DSY3368

7. myristoyl-CoA:acetylCoA C-myristoyltransferase, EC 2.3.1.155, 2.3.1.16, 2.3.1.9
   CoA + 3-oxopalmitoyl-CoA(4-) ⇌ acetyl-CoA(4-) + myristoyl-CoA(4-)  (intracellular)
   Genes: DSY3368

8. Acetyl-CoA:acetyl-CoA C-acetyltransferase, EC 2.3.1.16, 2.3.1.9
   CoA + acetoacetyl-CoA(4-) ⇌ 2 acetyl-CoA(4-)  (intracellular)
   Genes: DSY0632 or DSY0639 or DSY1567 or DSY1710 or DSY2402 or DSY3302

9. Hexanoyl-CoA:(acceptor) 2,3-oxidoreductase, EC 1.3.3.6, 1.3.8.1, 1.3.8.7, 1.3.8.8, 1.3.99.-, 1.3.99.13, 1.3.99.2, 1.3.99.3
   H(+) + FADH2 + trans-hex-2-enoyl-CoA ⇌ H(+) + hexanoyl-CoA + FAD  (intracellular)
   Genes: DSY1568

10. Palmitate:CoA ligase (AMP-forming), EC 6.2.1.12, 6.2.1.3
   diphosphate(3-) + AMP + palmitoyl-CoA ⇌ palmitate + CoA + ATP  (intracellular)
   Genes: DSY0943 or DSY2317 or DSY2479 or DSY4298

11. (S)-3-Hydroxybutanoyl-CoA hydro-lyase, EC 4.2.1.-, 4.2.1.116, 4.2.1.17, 4.2.1.55
   H2O + crotonoyl-CoA(4-) ⇌ (S)-3-hydroxybutanoyl-CoA(4-)  (intracellular)
   Genes: DSY1709

12. (S)-3-Hydroxybutanoyl-CoA:NAD+ oxidoreductase, EC 1.1.1.157, 1.1.1.211, 1.1.1.35
   H(+) + NADH(2-) + acetoacetyl-CoA(4-) ⇌ (S)-3-hydroxybutanoyl-CoA(4-) + NAD(+)  (intracellular)
   Genes: DSY3369 or DSY1566 or DSY1717 or DSY2491

13. (S)-hydroxyhexanoyl-CoA:NAD+ oxidoreductase, EC 1.1.1.211, 1.1.1.35
   H(+) + NADH(2-) + 3-oxohexanoyl-CoA ⇌ (S)-3-hydroxyhexanoyl-CoA + NAD(+)  (intracellular)
   Genes: DSY3369

14. (S)-hydroxyoctanoyl-CoA:NAD+ oxidoreductase, EC 1.1.1.211, 1.1.1.35
   H(+) + NADH(2-) + 3-oxooctanoyl-CoA ⇌ (S)-3-hydroxyoctanoyl-CoA + NAD(+)  (intracellular)
   Genes: DSY3369

15. (S)-hydroxydecanoyl-CoA:NAD+ oxidoreductase, EC 1.1.1.211, 1.1.1.35
   H(+) + NADH(2-) + 3-oxodecanoyl-CoA ⇌ (S)-3-hydroxydecanoyl-CoA + NAD(+)  (intracellular)
   Genes: DSY3369

16. (S)-Hydroxydecanoyl-CoA hydro-lyase, EC 4.2.1.17, 4.2.1.74
   H2O + trans-dec-2-enoyl-CoA ⇌ (S)-3-hydroxydecanoyl-CoA  (intracellular)
   Genes: MetaCyc_GHT5_2553_MONOMER

17. (S)-3-hydroxydodecanoyl-CoA:NAD+ oxidoreductase, EC 1.1.1.211, 1.1.1.35
   H(+) + NADH(2-) + 3-oxolauroyl-CoA ⇌ (S)-3-hydroxylauroyl-CoA + NAD(+)  (intracellular)
   Genes: DSY3369

18. primary_alcohol:NAD+ oxidoreductase, EC 1.1.1.1, 1.1.1.71
   H(+) + NADH(2-) + aldehyde ⇌ NAD(+) + a primary alcohol  (intracellular)
   Genes: DSY0565 or DSY0623 or DSY2755 or DSY3044

19. (S)-3-Hydroxytetradecanoyl-CoA:NAD+ oxidoreductase, EC 1.1.1.211, 1.1.1.35
   H(+) + NADH(2-) + 3-oxotetradecanoyl-CoA ⇌ (S)-3-hydroxytetradecanoyl-CoA + NAD(+)  (intracellular)
   Genes: DSY3369

20. Aldehyde:NAD+ oxidoreductase, EC 1.2.1.3, 1.2.1.5
   H2O + aldehyde + NAD(+) ⇌ 2 H(+) + NADH(2-) + fatty acid anion  (intracellular)
   Genes: DSY1102

21. (S)-3-Hydroxyhexadecanoyl-CoA:NAD+ oxidoreductase, EC 1.1.1.211, 1.1.1.35
   H(+) + NADH(2-) + 3-oxopalmitoyl-CoA(4-) ⇌ NAD(+) + (S)-3-hydroxypalmitoyl-CoA  (intracellular)
   Genes: DSY3369

Genes: DSY1568, DSY3369, DSY1566, DSY1717, DSY2491, DSY0632, DSY0639, DSY1567, DSY1710, DSY2402, DSY3302, DSY3368, DSY0565, DSY0623, DSY2755, DSY3044, DSY1102, DSY0943, DSY2317, DSY2479, DSY4298, DSY1709, MetaCyc_GHT5_2553_MONOMER